NAD metabolism in an organism or community that the file does not name
Subsystem of Psychrobacter_sp_S23_bc19_testmultiplegenomes (TheMEMOLab/SalmonMicrobialGenomeAtlas_SMGA), a genome-scale metabolic model of an organism or community that the file does not name. It holds 19 reactions and 19 genes.

1. L-aspartate oxidase, EC 1.4.3.16, 1.4.3.2
   L-aspartate + H2O + O2 -> Hydrogen peroxide + Ammonium + Oxaloacetate  (cytosol)
   Genes: Psychrobacter_sp._S23_bc19__testmultiplegenomes.RAST.CDS.2099

2. L-aspartate oxidase, EC 1.5.99
   L-aspartate + Fumarate -> H+ + Iminoaspartate + Succinate  (cytosol)

3. quinolinate synthase, EC 2.5.1.72
   Dihydroxyacetone phosphate + Iminoaspartate -> 2 H2O + phosphate + quinolinate(2-)  (cytosol)
   Genes: Psychrobacter_sp._S23_bc19__testmultiplegenomes.RAST.CDS.2098

4. Nicotinate-Nucleotide Diphosphorylase (Carboxylating), EC 2.4.2.19
   2 H+ + 5-Phospho-alpha-D-ribose 1-diphosphate + quinolinate(2-) -> CO2 + Nicotinate D-ribonucleotide + Diphosphate  (cytosol)
   Genes: Psychrobacter_sp._S23_bc19__testmultiplegenomes.RAST.CDS.2095

5. Nicotinate-Nucleotide Adenylyltransferase, EC 2.7.7.1, 2.7.7.18
   ATP + H+ + Nicotinate D-ribonucleotide -> Deamino-NAD+ + Diphosphate  (cytosol)
   Genes: Psychrobacter_sp._S23_bc19__testmultiplegenomes.RAST.CDS.2568

6. NAD synthase (nh3), EC 6.3.1.5, 6.3.5.1
   ATP + Deamino-NAD+ + Ammonium -> AMP + H+ + NAD+ + Diphosphate  (cytosol)
   Genes: Psychrobacter_sp._S23_bc19__testmultiplegenomes.RAST.CDS.2470

7. Nicotinate-nucleotide dimethylbenzimidazole phosphoribosyltransferase, EC 2.4.2.21
   5,6-Dimethylbenzimidazole + Nicotinate D-ribonucleotide -> N1-(5-Phospho-alpha-D-ribosyl)-5,6-dimethylbenzimidazole + H+ + Nicotinate  (cytosol)

8. nicotinic acid mononucleotide pyrophosphorylase, EC 6.3.4.21
   ATP + H2O + Nicotinate + 5-Phospho-alpha-D-ribose 1-diphosphate -> ADP + Nicotinate D-ribonucleotide + phosphate + Diphosphate  (cytosol)
   Genes: Psychrobacter_sp._S23_bc19__testmultiplegenomes.RAST.CDS.971

9. Nicotinate D-Ribonucleotide Phosphohydrolase, EC 3.1.3.-, 3.1.3.5
   H2O + Nicotinate D-ribonucleotide -> Nicotinate D-ribonucleoside + phosphate  (cytosol)
   Genes: Psychrobacter_sp._S23_bc19__testmultiplegenomes.RAST.CDS.575 or Psychrobacter_sp._S23_bc19__testmultiplegenomes.RAST.CDS.34 or Psychrobacter_sp._S23_bc19__testmultiplegenomes.RAST.CDS.2622

10. NAPRTase, EC 2.4.2.11
   H+ + Nicotinate + 5-Phospho-alpha-D-ribose 1-diphosphate -> Nicotinate D-ribonucleotide + Diphosphate  (cytosol)
   Genes: Psychrobacter_sp._S23_bc19__testmultiplegenomes.RAST.CDS.971

11. L-aspartate oxidase, EC 1.4.3.16
   L-aspartate + O2 -> Hydrogen peroxide + H+ + Iminoaspartate  (cytosol)
   Genes: Psychrobacter_sp._S23_bc19__testmultiplegenomes.RAST.CDS.2099

12. NAD diphosphatase, EC 3.6.1.22, 3.6.1.9
   H2O + NAD+ -> AMP + 2 H+ + NMN  (cytosol)
   Genes: Psychrobacter_sp._S23_bc19__testmultiplegenomes.RAST.CDS.876

13. nicotinamide-nucleotide adenylyltransferase, EC 2.7.7.1, 2.7.7.18
   ATP + H+ + NMN -> NAD+ + Diphosphate  (cytosol)
   Genes: Psychrobacter_sp._S23_bc19__testmultiplegenomes.RAST.CDS.278 or Psychrobacter_sp._S23_bc19__testmultiplegenomes.RAST.CDS.97 or Psychrobacter_sp._S23_bc19__testmultiplegenomes.RAST.CDS.2568

14. NMN phosphatase
   ADP + H+ + NMN -> ATP + N-Ribosylnicotinamide  (cytosol)
   Genes: Psychrobacter_sp._S23_bc19__testmultiplegenomes.RAST.CDS.1395 or Psychrobacter_sp._S23_bc19__testmultiplegenomes.RAST.CDS.278

15. NAD Kinase, EC 2.7.1.23
   ATP + NAD+ -> ADP + H+ + NADP+  (cytosol)
   Genes: Psychrobacter_sp._S23_bc19__testmultiplegenomes.RAST.CDS.702

16. NAD kinase (dTTP), EC 2.7.1.23
   dTTP + NAD+ -> dTDP + H+ + NADP+  (cytosol)
   Genes: Psychrobacter_sp._S23_bc19__testmultiplegenomes.RAST.CDS.702

17. Nicotinamide Ribotide (NMN) Synthetase, EC 2.4.2.12
   H+ + Nicotinamide + 5-Phospho-alpha-D-ribose 1-diphosphate -> NMN + Diphosphate  (cytosol)
   Genes: Psychrobacter_sp._S23_bc19__testmultiplegenomes.RAST.CDS.96

18. NAD(P) transhydrogenase (B-specific)
   NAD+ + NADPH <-> NADH + NADP+  (cytosol)
   Genes: Psychrobacter_sp._S23_bc19__testmultiplegenomes.RAST.CDS.2168 or Psychrobacter_sp._S23_bc19__testmultiplegenomes.RAST.CDS.1762 or Psychrobacter_sp._S23_bc19__testmultiplegenomes.RAST.CDS.2169 or Psychrobacter_sp._S23_bc19__testmultiplegenomes.RAST.CDS.2167

19. NAD(P) transhydrogenase, EC 1.6.1.1
   2 H+ [extracellular space] + NADH [cytosol] + NADP+ [cytosol] -> 2 H+ [cytosol] + NAD+ [cytosol] + NADPH [cytosol]
   Genes: Psychrobacter_sp._S23_bc19__testmultiplegenomes.RAST.CDS.2168 or Psychrobacter_sp._S23_bc19__testmultiplegenomes.RAST.CDS.2167 or Psychrobacter_sp._S23_bc19__testmultiplegenomes.RAST.CDS.2169 or Psychrobacter_sp._S23_bc19__testmultiplegenomes.RAST.CDS.1762